Transport in an organism or community that the file does not name (part 2 of 2)
Subsystem of Rpom_0 (C-CoMP-STC/rpom-fba), a genome-scale metabolic model of an organism or community that the file does not name. It holds 406 reactions and 60 genes.
The model file names no subsystems; reactions are grouped by the subsystem or pathway that their identifiers have in BiGG, VMH, KEGG or MetaCyc, so a group may be only a fragment of its pathway.

reaction | equation | compartment | EC | gene rule | PMID
TRANS-RXN1G48-20-CPDQT-39//CPDQT-39.19. | 3-[(6'-methylsulfanyl)hexyl]malate [periplasm] => 3-[(6'-methylsulfanyl)hexyl]malate [cytosol] | several | - | x(1068) | -
TRANS-RXN1G48-20-CPDQT-40//CPDQT-40.19. | 3-[(7'-methylsulfanyl)heptyl]malate [periplasm] => 3-[(7'-methylsulfanyl)heptyl]malate [cytosol] | several | - | x(1068) | -
TRANS-RXN1G48-20-D-GALACTARATE//D-GALACTARATE.29. | D-galactarate [periplasm] => D-galactarate [cytosol] | several | - | x(1068) | -
TRANS-RXN1G48-20-FUM//FUM.9. | fumarate [periplasm] => fumarate [cytosol] | several | - | x(1068) | -
TRANS-RXN1G48-20-OCTADEC-9-ENE-118-DIOIC-ACID//OCTADEC-9-ENE-118-DIOIC-ACID.59. | alpha,omega-9Z-octadecenedioate [periplasm] => alpha,omega-9Z-octadecenedioate [cytosol] | several | - | x(1068) | -
TRANS-RXN1G48-20-OXALACETIC_ACID//OXALACETIC_ACID.33. | oxaloacetate [periplasm] => oxaloacetate [cytosol] | several | - | x(1068) | -
TRANS-RXN1G48-21 | Ca2+ [periplasm] + Na+ [cytosol] => Ca2+ [cytosol] + Na+ [periplasm] | several | - | x(355) | -
TRANS-RXN1G48-23 | benzoate [periplasm] => benzoate [cytosol] | several | - | x(390) | -
TRANS-RXN1G48-26 | glutamate [periplasm] + L-aspartate [periplasm] => glutamate [cytosol] + L-aspartate [cytosol] | several | - | x(823) | -
TRANS-RXN1G48-26-D-GLT/L-ASPARTATE//D-GLT/L-ASPARTATE.37. | D-glutamate [periplasm] + L-aspartate [periplasm] => D-glutamate [cytosol] + L-aspartate [cytosol] | several | - | x(823) | -
TRANS-RXN1G48-27-2-PHOSPHO-4-CYTIDINE-5-DIPHOSPHO-2-C-MET/PROTON//2-PHOSPHO-4-CYTIDINE-5-DIPHOSPHO-2-C-MET/PROTON.97. | 2-phospho-4-(cytidine 5'-diphospho)-2-C-methyl-D-erythritol [periplasm] + H+ [cytosol] => 2-phospho-4-(cytidine 5'-diphospho)-2-C-methyl-D-erythritol [cytosol] + H+ [periplasm] | several | - | x(1116) | -
TRANS-RXN1G48-27-3-5-ADP/PROTON//3-5-ADP/PROTON.31. | adenosine 3',5'-bisphosphate [periplasm] + H+ [cytosol] => adenosine 3',5'-bisphosphate [cytosol] + H+ [periplasm] | several | - | x(1116) | -
TRANS-RXN1G48-27-4-CYTIDINE-5-DIPHOSPHO-2-C/PROTON//4-CYTIDINE-5-DIPHOSPHO-2-C/PROTON.69. | 4-(cytidine 5'-diphospho)-2-C-methyl-D-erythritol [periplasm] + H+ [cytosol] => 4-(cytidine 5'-diphospho)-2-C-methyl-D-erythritol [cytosol] + H+ [periplasm] | several | - | x(1116) | -
TRANS-RXN1G48-27-5-HYDROXY-CTP/PROTON//5-HYDROXY-CTP/PROTON.43. | 5-hydroxy-CTP [periplasm] + H+ [cytosol] => 5-hydroxy-CTP [cytosol] + H+ [periplasm] | several | - | x(1116) | -
TRANS-RXN1G48-27-ADENYLOSUCC/PROTON//ADENYLOSUCC/PROTON.39. | adenylo-succinate [periplasm] + H+ [cytosol] => adenylo-succinate [cytosol] + H+ [periplasm] | several | - | x(1116) | -
TRANS-RXN1G48-27-ADP/PROTON//ADP/PROTON.23. | ADP [periplasm] + H+ [cytosol] => ADP [cytosol] + H+ [periplasm] | several | - | x(1116) | -
TRANS-RXN1G48-27-AMP/PROTON//AMP/PROTON.23. | AMP [periplasm] + H+ [cytosol] => AMP [cytosol] + H+ [periplasm] | several | - | x(1116) | -
TRANS-RXN1G48-27-ATP/PROTON//ATP/PROTON.23. | ATP [periplasm] + H+ [cytosol] => ATP [cytosol] + H+ [periplasm] | several | - | x(1116) | -
TRANS-RXN1G48-27-C1/PROTON//C1/PROTON.21. | UDP-N-acetyl-alpha-D-muramoyl-L-alanyl-gamma-D-glutamyl-meso-2,6-diaminopimeloyl-D-alanyl-D-alanine [periplasm] + H+ [cytosol] => UDP-N-acetyl-alpha-D-muramoyl-L-alanyl-gamma-D-glutamyl-meso-2,6-diaminopimeloyl-D-alanyl-D-alanine [cytosol] + H+ [periplasm] | several | - | x(1116) | -
TRANS-RXN1G48-27-C3/PROTON//C3/PROTON.21. | UDP-N-acetyl-alpha-D-muramoyl-L-alanyl-gamma-D-glutamyl-L-lysyl-D-alanyl-D-alanine [periplasm] + H+ [cytosol] => UDP-N-acetyl-alpha-D-muramoyl-L-alanyl-gamma-D-glutamyl-L-lysyl-D-alanyl-D-alanine [cytosol] + H+ [periplasm] | several | - | x(1116) | -
TRANS-RXN1G48-27-CDP/PROTON//CDP/PROTON.23. | CDP [periplasm] + H+ [cytosol] => CDP [cytosol] + H+ [periplasm] | several | - | x(1116) | -
TRANS-RXN1G48-27-CMP-KDO/PROTON//CMP-KDO/PROTON.31. | CMP-3-deoxy-beta-D-manno-octulosonate [periplasm] + H+ [cytosol] => CMP-3-deoxy-beta-D-manno-octulosonate [cytosol] + H+ [periplasm] | several | - | x(1116) | -
TRANS-RXN1G48-27-CMP/PROTON//CMP/PROTON.23. | CMP [periplasm] + H+ [cytosol] => CMP [cytosol] + H+ [periplasm] | several | - | x(1116) | -
TRANS-RXN1G48-27-CPD-12258/PROTON//CPD-12258/PROTON.35. | UDP-N-acetyl-alpha-D-muramoyl-L-alanyl-gamma-D-glutamyl-L-lysyl-D-alanine [periplasm] + H+ [cytosol] => UDP-N-acetyl-alpha-D-muramoyl-L-alanyl-gamma-D-glutamyl-L-lysyl-D-alanine [cytosol] + H+ [periplasm] | several | - | x(1116) | -
TRANS-RXN1G48-27-CPD-12575/PROTON//CPD-12575/PROTON.35. | UDP-alpha-D-glucose [periplasm] + H+ [cytosol] => UDP-alpha-D-glucose [cytosol] + H+ [periplasm] | several | - | x(1116) | -
TRANS-RXN1G48-27-CPD-14133/PROTON//CPD-14133/PROTON.35. | (R)-NADPHX [periplasm] + H+ [cytosol] => (R)-NADPHX [cytosol] + H+ [periplasm] | several | - | x(1116) | -
TRANS-RXN1G48-27-CPD-209/PROTON//CPD-209/PROTON.31. | UDP-N-acetyl-alpha-D-muramoyl-L-alanyl-gamma-D-glutamyl-L-lysine [periplasm] + H+ [cytosol] => UDP-N-acetyl-alpha-D-muramoyl-L-alanyl-gamma-D-glutamyl-L-lysine [cytosol] + H+ [periplasm] | several | - | x(1116) | -
TRANS-RXN1G48-27-CPD-3707/PROTON//CPD-3707/PROTON.33. | adenosine 2',3'-cyclic monophosphate [periplasm] + H+ [cytosol] => adenosine 2',3'-cyclic monophosphate [cytosol] + H+ [periplasm] | several | - | x(1116) | -
TRANS-RXN1G48-27-CPD-3709/PROTON//CPD-3709/PROTON.33. | guanosine 2',3'-cyclic monophosphate [periplasm] + H+ [cytosol] => guanosine 2',3'-cyclic monophosphate [cytosol] + H+ [periplasm] | several | - | x(1116) | -
TRANS-RXN1G48-27-CPD-3713/PROTON//CPD-3713/PROTON.33. | cytidine 2',3'-cyclic monophosphate [periplasm] + H+ [cytosol] => cytidine 2',3'-cyclic monophosphate [cytosol] + H+ [periplasm] | several | - | x(1116) | -
TRANS-RXN1G48-27-CPD-3725/PROTON//CPD-3725/PROTON.33. | uridine 2'3'-cyclic monophosphate [periplasm] + H+ [cytosol] => uridine 2'3'-cyclic monophosphate [cytosol] + H+ [periplasm] | several | - | x(1116) | -
TRANS-RXN1G48-27-CPD-602/PROTON//CPD-602/PROTON.31. | 5-amino-6-(5-phospho-D-ribosylamino)uracil [periplasm] + H+ [cytosol] => 5-amino-6-(5-phospho-D-ribosylamino)uracil [cytosol] + H+ [periplasm] | several | - | x(1116) | -
TRANS-RXN1G48-27-CPD-653/PROTON//CPD-653/PROTON.31. | (S)-NADHX [periplasm] + H+ [cytosol] => (S)-NADHX [cytosol] + H+ [periplasm] | several | - | x(1116) | -
TRANS-RXN1G48-27-CPD0-1456/PROTON//CPD0-1456/PROTON.35. | UDP-N-acetyl-alpha-D-muramoyl-L-alanine [periplasm] + H+ [cytosol] => UDP-N-acetyl-alpha-D-muramoyl-L-alanine [cytosol] + H+ [periplasm] | several | - | x(1116) | -
TRANS-RXN1G48-27-CPD0-2231/PROTON//CPD0-2231/PROTON.35. | dIDP [periplasm] + H+ [cytosol] => dIDP [cytosol] + H+ [periplasm] | several | - | x(1116) | -
TRANS-RXN1G48-27-CPD0-2472/PROTON//CPD0-2472/PROTON.35. | (R)-NADHX [periplasm] + H+ [cytosol] => (R)-NADHX [cytosol] + H+ [periplasm] | several | - | x(1116) | -
TRANS-RXN1G48-27-CPD0-2474/PROTON//CPD0-2474/PROTON.35. | (S)-NADPHX [periplasm] + H+ [cytosol] => (S)-NADPHX [cytosol] + H+ [periplasm] | several | - | x(1116) | -
TRANS-RXN1G48-27-CTP/PROTON//CTP/PROTON.23. | CTP [periplasm] + H+ [cytosol] => CTP [cytosol] + H+ [periplasm] | several | - | x(1116) | -
TRANS-RXN1G48-27-DADP/PROTON//DADP/PROTON.25. | dADP [periplasm] + H+ [cytosol] => dADP [cytosol] + H+ [periplasm] | several | - | x(1116) | -
TRANS-RXN1G48-27-DATP/PROTON//DATP/PROTON.25. | dATP [periplasm] + H+ [cytosol] => dATP [cytosol] + H+ [periplasm] | several | - | x(1116) | -
TRANS-RXN1G48-27-DCDP/PROTON//DCDP/PROTON.25. | dCDP [periplasm] + H+ [cytosol] => dCDP [cytosol] + H+ [periplasm] | several | - | x(1116) | -
TRANS-RXN1G48-27-DCMP/PROTON//DCMP/PROTON.25. | dCMP [periplasm] + H+ [cytosol] => dCMP [cytosol] + H+ [periplasm] | several | - | x(1116) | -
TRANS-RXN1G48-27-DCTP/PROTON//DCTP/PROTON.25. | dCTP [periplasm] + H+ [cytosol] => dCTP [cytosol] + H+ [periplasm] | several | - | x(1116) | -
TRANS-RXN1G48-27-DEAMIDO-NAD/PROTON//DEAMIDO-NAD/PROTON.39. | nicotinate adenine dinucleotide [periplasm] + H+ [cytosol] => nicotinate adenine dinucleotide [cytosol] + H+ [periplasm] | several | - | x(1116) | -
TRANS-RXN1G48-27-DGDP/PROTON//DGDP/PROTON.25. | dGDP [periplasm] + H+ [cytosol] => dGDP [cytosol] + H+ [periplasm] | several | - | x(1116) | -
TRANS-RXN1G48-27-DGTP/PROTON//DGTP/PROTON.25. | dGTP [periplasm] + H+ [cytosol] => dGTP [cytosol] + H+ [periplasm] | several | - | x(1116) | -
TRANS-RXN1G48-27-DITP/PROTON//DITP/PROTON.25. | dITP [periplasm] + H+ [cytosol] => dITP [cytosol] + H+ [periplasm] | several | - | x(1116) | -
TRANS-RXN1G48-27-DUDP/PROTON//DUDP/PROTON.25. | dUDP [periplasm] + H+ [cytosol] => dUDP [cytosol] + H+ [periplasm] | several | - | x(1116) | -
TRANS-RXN1G48-27-DUMP/PROTON//DUMP/PROTON.25. | dUMP [periplasm] + H+ [cytosol] => dUMP [cytosol] + H+ [periplasm] | several | - | x(1116) | -
TRANS-RXN1G48-27-DUTP/PROTON//DUTP/PROTON.25. | dUTP [periplasm] + H+ [cytosol] => dUTP [cytosol] + H+ [periplasm] | several | - | x(1116) | -
TRANS-RXN1G48-27-GDP-MANNOSE/PROTON//GDP-MANNOSE/PROTON.39. | GDP-alpha-D-mannose [periplasm] + H+ [cytosol] => GDP-alpha-D-mannose [cytosol] + H+ [periplasm] | several | - | x(1116) | -
TRANS-RXN1G48-27-GDP-TP/PROTON//GDP-TP/PROTON.29. | pppGpp [periplasm] + H+ [cytosol] => pppGpp [cytosol] + H+ [periplasm] | several | - | x(1116) | -
TRANS-RXN1G48-27-GDP/PROTON//GDP/PROTON.23. | GDP [periplasm] + H+ [cytosol] => GDP [cytosol] + H+ [periplasm] | several | - | x(1116) | -
TRANS-RXN1G48-27-GMP/PROTON//GMP/PROTON.23. | GMP [periplasm] + H+ [cytosol] => GMP [cytosol] + H+ [periplasm] | several | - | x(1116) | -
TRANS-RXN1G48-27-GTP/PROTON//GTP/PROTON.23. | GTP [periplasm] + H+ [cytosol] => GTP [cytosol] + H+ [periplasm] | several | - | x(1116) | -
TRANS-RXN1G48-27-GUANOSINE-5DP-3DP/PROTON//GUANOSINE-5DP-3DP/PROTON.51. | ppGpp [periplasm] + H+ [cytosol] => ppGpp [cytosol] + H+ [periplasm] | several | - | x(1116) | -
TRANS-RXN1G48-27-IDP/PROTON//IDP/PROTON.23. | IDP [periplasm] + H+ [cytosol] => IDP [cytosol] + H+ [periplasm] | several | - | x(1116) | -
TRANS-RXN1G48-27-IMP/PROTON//IMP/PROTON.23. | IMP [periplasm] + H+ [cytosol] => IMP [cytosol] + H+ [periplasm] | several | - | x(1116) | -
TRANS-RXN1G48-27-ITP/PROTON//ITP/PROTON.23. | ITP [periplasm] + H+ [cytosol] => ITP [cytosol] + H+ [periplasm] | several | - | x(1116) | -
TRANS-RXN1G48-27-NICOTINAMIDE_NUCLEOTIDE/PROTON//NICOTINAMIDE_NUCLEOTIDE/PROTON.63. | beta-nicotinamide D-ribonucleotide [periplasm] + H+ [cytosol] => beta-nicotinamide D-ribonucleotide [cytosol] + H+ [periplasm] | several | - | x(1116) | -
TRANS-RXN1G48-27-OH-MYRISTOYL/PROTON//OH-MYRISTOYL/PROTON.41. | UDP-2-N,3-O-bis[(3R)-3-hydroxytetradecanoyl]-alpha-D-glucosamine [periplasm] + H+ [cytosol] => UDP-2-N,3-O-bis[(3R)-3-hydroxytetradecanoyl]-alpha-D-glucosamine [cytosol] + H+ [periplasm] | several | - | x(1116) | -
TRANS-RXN1G48-27-PSEUDOURIDINE-5-P/PROTON//PSEUDOURIDINE-5-P/PROTON.51. | H+ [cytosol] + pseudouridine 5'-phosphate [periplasm] => H+ [periplasm] + pseudouridine 5'-phosphate [cytosol] | several | - | x(1116) | -
TRANS-RXN1G48-27-TDP/PROTON//TDP/PROTON.23. | H+ [cytosol] + dTDP [periplasm] => H+ [periplasm] + dTDP [cytosol] | several | - | x(1116) | -
TRANS-RXN1G48-27-TMP/PROTON//TMP/PROTON.23. | H+ [cytosol] + dTMP [periplasm] => H+ [periplasm] + dTMP [cytosol] | several | - | x(1116) | -
TRANS-RXN1G48-27-TTP/PROTON//TTP/PROTON.23. | H+ [cytosol] + dTTP [periplasm] => H+ [periplasm] + dTTP [cytosol] | several | - | x(1116) | -
TRANS-RXN1G48-27-UDP-AA-GLUTAMATE/PROTON//UDP-AA-GLUTAMATE/PROTON.49. | H+ [cytosol] + UDP-N-acetyl-alpha-D-muramoyl-L-alanyl-D-glutamate [periplasm] => H+ [periplasm] + UDP-N-acetyl-alpha-D-muramoyl-L-alanyl-D-glutamate [cytosol] | several | - | x(1116) | -
TRANS-RXN1G48-27-UDP-AAGM-DIAMINOHEPTANEDIOATE/PROTON//UDP-AAGM-DIAMINOHEPTANEDIOATE/PROTON.75. | H+ [cytosol] + UDP-N-acetyl-alpha-D-muramoyl-L-alanyl-gamma-D-glutamyl-meso-2,6-diaminopimelate [periplasm] => H+ [periplasm] + UDP-N-acetyl-alpha-D-muramoyl-L-alanyl-gamma-D-glutamyl-meso-2,6-diaminopimelate [cytosol] | several | - | x(1116) | -
TRANS-RXN1G48-27-UDP-ACETYL-CARBOXYVINYL-GLUCOSAMINE/PROTON//UDP-ACETYL-CARBOXYVINYL-GLUCOSAMINE/PROTON.87. | H+ [cytosol] + UDP-N-acetyl-alpha-D-glucosamine-enolpyruvate [periplasm] => H+ [periplasm] + UDP-N-acetyl-alpha-D-glucosamine-enolpyruvate [cytosol] | several | - | x(1116) | -
TRANS-RXN1G48-27-UDP-N-ACETYL-D-GLUCOSAMINE/PROTON//UDP-N-ACETYL-D-GLUCOSAMINE/PROTON.69. | H+ [cytosol] + UDP-N-acetyl-alpha-D-glucosamine [periplasm] => H+ [periplasm] + UDP-N-acetyl-alpha-D-glucosamine [cytosol] | several | - | x(1116) | -
TRANS-RXN1G48-27-UDP-N-ACETYLMURAMATE/PROTON//UDP-N-ACETYLMURAMATE/PROTON.57. | H+ [cytosol] + UDP-N-acetyl-alpha-D-muramate [periplasm] => H+ [periplasm] + UDP-N-acetyl-alpha-D-muramate [cytosol] | several | - | x(1116) | -
TRANS-RXN1G48-27-UDP-OHMYR-ACETYLGLUCOSAMINE/PROTON//UDP-OHMYR-ACETYLGLUCOSAMINE/PROTON.71. | H+ [cytosol] + UDP-3-O-[(3R)-3-hydroxymyristoyl]-N-acetyl-alpha-D-glucosamine [periplasm] => H+ [periplasm] + UDP-3-O-[(3R)-3-hydroxymyristoyl]-N-acetyl-alpha-D-glucosamine [cytosol] | several | - | x(1116) | -
TRANS-RXN1G48-27-UDP-OHMYR-GLUCOSAMINE/PROTON//UDP-OHMYR-GLUCOSAMINE/PROTON.59. | H+ [cytosol] + UDP-3-O-(3-hydroxymyristoyl)-alpha-D-glucosamine [periplasm] => H+ [periplasm] + UDP-3-O-(3-hydroxymyristoyl)-alpha-D-glucosamine [cytosol] | several | - | x(1116) | -
TRANS-RXN1G48-27-UDP/PROTON//UDP/PROTON.23. | H+ [cytosol] + UDP [periplasm] => H+ [periplasm] + UDP [cytosol] | several | - | x(1116) | -
TRANS-RXN1G48-27-UMP/PROTON//UMP/PROTON.23. | H+ [cytosol] + UMP [periplasm] => H+ [periplasm] + UMP [cytosol] | several | - | x(1116) | -
TRANS-RXN1G48-27-UTP/PROTON//UTP/PROTON.23. | H+ [cytosol] + UTP [periplasm] => H+ [periplasm] + UTP [cytosol] | several | - | x(1116) | -
TRANS-RXN1G48-27-XANTHOSINE-5-PHOSPHATE/PROTON//XANTHOSINE-5-PHOSPHATE/PROTON.61. | H+ [cytosol] + XMP [periplasm] => H+ [periplasm] + XMP [cytosol] | several | - | x(1116) | -
TRANS-RXN1G48-28-MAL//MAL.9. | (S)-malate [periplasm] => (S)-malate [cytosol] | several | - | x(299) or x(1068) | -
TRANS-RXN1G48-3 | glutamate [periplasm] + Na+ [periplasm] => glutamate [cytosol] + Na+ [cytosol] | several | - | x(1135) | -
TRANS-RXN1G48-3-D-GLT/NA+//D-GLT/NA+.21. | D-glutamate [periplasm] + Na+ [periplasm] => D-glutamate [cytosol] + Na+ [cytosol] | several | - | x(1135) | -
TRANS-RXN1G48-4 | Na+ [periplasm] + H+ [periplasm] => Na+ [cytosol] + H+ [cytosol] | several | - | x(74) or x(1058) | -
TRANS-RXN1G48-5-AMMONIUM/ACET//AMMONIUM/ACET.29. | acetate [periplasm] + ammonium [periplasm] => acetate [cytosol] + ammonium [cytosol] | several | - | x(794) | -
TRANS-RXN1G48-5-CA+2/ACET//CA+2/ACET.21. | acetate [periplasm] + Ca2+ [periplasm] => acetate [cytosol] + Ca2+ [cytosol] | several | - | x(794) | -
TRANS-RXN1G48-5-CO+2/ACET//CO+2/ACET.21. | acetate [periplasm] + Co2+ [periplasm] => acetate [cytosol] + Co2+ [cytosol] | several | - | x(794) | -
TRANS-RXN1G48-5-FE+2/ACET//FE+2/ACET.21. | acetate [periplasm] + Fe2+ [periplasm] => acetate [cytosol] + Fe2+ [cytosol] | several | - | x(794) | -
TRANS-RXN1G48-5-FE+3/ACET//FE+3/ACET.21. | acetate [periplasm] + fe3 [periplasm] => acetate [cytosol] + fe3 [cytosol] | several | - | x(794) | -
TRANS-RXN1G48-5-K+/ACET//K+/ACET.17. | acetate [periplasm] + K+ [periplasm] => acetate [cytosol] + K+ [cytosol] | several | - | x(794) | -
TRANS-RXN1G48-5-MG+2/ACET//MG+2/ACET.21. | acetate [periplasm] + Mg2+ [periplasm] => acetate [cytosol] + Mg2+ [cytosol] | several | - | x(794) | -
TRANS-RXN1G48-5-MN+2/ACET//MN+2/ACET.21. | acetate [periplasm] + Mn2+ [periplasm] => acetate [cytosol] + Mn2+ [cytosol] | several | - | x(794) | -
TRANS-RXN1G48-5-NA+/ACET//NA+/ACET.19. | acetate [periplasm] + Na+ [periplasm] => acetate [cytosol] + Na+ [cytosol] | several | - | x(794) | -
TRANS-RXN1G48-5-NI+2/ACET//NI+2/ACET.21. | acetate [periplasm] + Ni2+ [periplasm] => acetate [cytosol] + Ni2+ [cytosol] | several | - | x(794) | -
TRANS-RXN1G48-5-PROTON/ACET//PROTON/ACET.25. | acetate [periplasm] + H+ [periplasm] => acetate [cytosol] + H+ [cytosol] | several | - | x(794) | -
TRANS-RXN1G48-5-TRIMETHYLSULFONIUM/ACET//TRIMETHYLSULFONIUM/ACET.49. | acetate [periplasm] + trimethyl sulfonium [periplasm] => acetate [cytosol] + trimethyl sulfonium [cytosol] | several | - | x(794) | -
TRANS-RXN1G48-6-ARSENATE/PROTON//ARSENATE/PROTON.33. | arsenate [periplasm] + H+ [periplasm] => arsenate [cytosol] + H+ [cytosol] | several | - | x(1091) or x(1090) or x(1089) or x(1088) | -
TRANS-RXN1G48-6-CL-/PROTON//CL-/PROTON.23. | chloride [periplasm] + H+ [periplasm] => chloride [cytosol] + H+ [cytosol] | several | - | x(1091) or x(1090) or x(1089) or x(1088) | -
TRANS-RXN1G48-6-CPD-3/PROTON//CPD-3/PROTON.27. | Molybdate [periplasm] + H+ [periplasm] => Molybdate [cytosol] + H+ [cytosol] | several | - | x(1091) or x(1090) or x(1089) or x(1088) | -
TRANS-RXN1G48-6-HCO3/PROTON//HCO3/PROTON.25. | hydrogencarbonate [periplasm] + H+ [periplasm] => hydrogencarbonate [cytosol] + H+ [cytosol] | several | - | x(1091) or x(1090) or x(1089) or x(1088) | -
TRANS-RXN1G48-6-HSO3/PROTON//HSO3/PROTON.25. | hydrogensulfite [periplasm] + H+ [periplasm] => hydrogensulfite [cytosol] + H+ [cytosol] | several | - | x(1091) or x(1090) or x(1089) or x(1088) | -
TRANS-RXN1G48-6-NITRATE/PROTON//NITRATE/PROTON.31. | nitrate [periplasm] + H+ [periplasm] => nitrate [cytosol] + H+ [cytosol] | several | - | x(1091) or x(1090) or x(1089) or x(1088) | -
TRANS-RXN1G48-6-NITRITE/PROTON//NITRITE/PROTON.31. | nitrite [periplasm] + H+ [periplasm] => nitrite [cytosol] + H+ [cytosol] | several | - | x(1091) or x(1090) or x(1089) or x(1088) | -
TRANS-RXN1G48-6-OH/PROTON//OH/PROTON.21. | OH- [periplasm] + H+ [periplasm] => OH- [cytosol] + H+ [cytosol] | several | - | x(1091) or x(1090) or x(1089) or x(1088) | -
TRANS-RXN1G48-6-P3I/PROTON//P3I/PROTON.23. | PPPi [periplasm] + H+ [periplasm] => triphosphate [cytosol] + H+ [cytosol] | several | - | x(1091) or x(1090) or x(1089) or x(1088) | -
TRANS-RXN1G48-6-PPI/PROTON//PPI/PROTON.23. | diphosphate [periplasm] + H+ [periplasm] => diphosphate [cytosol] + H+ [cytosol] | several | - | x(1091) or x(1090) or x(1089) or x(1088) | -
TRANS-RXN1G48-6-Pi/PROTON//Pi/PROTON.21. | H+ [periplasm] + phosphate [periplasm] => H+ [cytosol] + phosphate [cytosol] | several | - | x(1091) or x(1090) or x(1089) or x(1088) | -
TRANS-RXN1G48-6-S2O3/PROTON//S2O3/PROTON.25. | H+ [periplasm] + thiosulfate [periplasm] => H+ [cytosol] + thiosulfate [cytosol] | several | - | x(1091) or x(1090) or x(1089) or x(1088) | -
TRANS-RXN1G48-6-SE-2/PROTON//SE-2/PROTON.25. | H+ [periplasm] + selenide [periplasm] => H+ [cytosol] + selenide [cytosol] | several | - | x(1091) or x(1090) or x(1089) or x(1088) | -
TRANS-RXN1G48-6-SELENATE/PROTON//SELENATE/PROTON.33. | H+ [periplasm] + selenate [periplasm] => H+ [cytosol] + selenate [cytosol] | several | - | x(1091) or x(1090) or x(1089) or x(1088) | -
TRANS-RXN1G48-6-SELENITE/PROTON//SELENITE/PROTON.33. | H+ [periplasm] + selenite [periplasm] => H+ [cytosol] + selenite [cytosol] | several | - | x(1091) or x(1090) or x(1089) or x(1088) | -
TRANS-RXN1G48-6-SULFATE/PROTON//SULFATE/PROTON.31. | H+ [periplasm] + sulfate [periplasm] => H+ [cytosol] + sulfate [cytosol] | several | - | x(1091) or x(1090) or x(1089) or x(1088) | -
TRANS-RXN1G48-6-SUPER-OXIDE/PROTON//SUPER-OXIDE/PROTON.39. | H+ [periplasm] + superoxide [periplasm] => H+ [cytosol] + superoxide [cytosol] | several | - | x(1091) or x(1090) or x(1089) or x(1088) | -
TRANS-RXN1G48-7 | sn-glycerol 3-phosphate [periplasm] => sn-glycerol 3-phosphate [cytosol] | several | - | x(328) | -
TRANS-RXN1G48-8 | sn-glycerol 3-phosphate [periplasm] + H+ [periplasm] => sn-glycerol 3-phosphate [cytosol] + H+ [cytosol] | several | - | x(241) | -
TRANS-RXN1G48-9-3-HYDROXY-L-KYNURENINE/PROTON//3-HYDROXY-L-KYNURENINE/PROTON.61. | 3-hydroxy-L-kynurenine [periplasm] + H+ [periplasm] => 3-hydroxy-L-kynurenine [cytosol] + H+ [cytosol] | several | - | x(1186) or x(1185) | -
TRANS-RXN1G48-9-3-P-SERINE/PROTON//3-P-SERINE/PROTON.37. | 3-phospho-L-serine [periplasm] + H+ [periplasm] => 3-phospho-L-serine [cytosol] + H+ [cytosol] | several | - | x(1186) or x(1185) | -
TRANS-RXN1G48-9-4-HYDROXY-L-PROLINE/PROTON//4-HYDROXY-L-PROLINE/PROTON.55. | trans-4-hydroxy-L-proline [periplasm] + H+ [periplasm] => trans-4-hydroxy-L-proline [cytosol] + H+ [cytosol] | several | - | x(1186) or x(1185) | -
TRANS-RXN1G48-9-ACETYL-GLU/PROTON//ACETYL-GLU/PROTON.37. | N-acetyl-L-glutamate [periplasm] + H+ [periplasm] => N-acetyl-L-glutamate [cytosol] + H+ [cytosol] | several | - | x(1186) or x(1185) | -
TRANS-RXN1G48-9-ACETYLSERINE/PROTON//ACETYLSERINE/PROTON.41. | O-acetyl-L-serine [periplasm] + H+ [periplasm] => O-acetyl-L-serine [cytosol] + H+ [cytosol] | several | - | x(1186) or x(1185) | -
TRANS-RXN1G48-9-ADENOSYL-HOMO-CYS/PROTON//ADENOSYL-HOMO-CYS/PROTON.51. | S-adenosyl-L-homocysteine [periplasm] + H+ [periplasm] => S-adenosyl-L-homocysteine [cytosol] + H+ [cytosol] | several | - | x(1186) or x(1185) | -
TRANS-RXN1G48-9-AMINO-OXOBUT/PROTON//AMINO-OXOBUT/PROTON.41. | L-2-amino-3-oxobutanoate [periplasm] + H+ [periplasm] => L-2-amino-3-oxobutanoate [cytosol] + H+ [cytosol] | several | - | x(1186) or x(1185) | -
TRANS-RXN1G48-9-ARG/PROTON//ARG/PROTON.23. | L-arginine [periplasm] + H+ [periplasm] => L-arginine [cytosol] + H+ [cytosol] | several | - | x(1186) or x(1185) | -
TRANS-RXN1G48-9-ASN/PROTON//ASN/PROTON.23. | L-asparagine [periplasm] + H+ [periplasm] => L-asparagine [cytosol] + H+ [cytosol] | several | - | x(1186) or x(1185) | -
TRANS-RXN1G48-9-B-ALANINE/PROTON//B-ALANINE/PROTON.35. | beta-alanine [periplasm] + H+ [periplasm] => beta-alanine [cytosol] + H+ [cytosol] | several | - | x(1186) or x(1185) | -
TRANS-RXN1G48-9-CARBAMYUL-L-ASPARTATE/PROTON//CARBAMYUL-L-ASPARTATE/PROTON.59. | N-carbamoyl-L-aspartate [periplasm] + H+ [periplasm] => N-carbamoyl-L-aspartate [cytosol] + H+ [cytosol] | several | - | x(1186) or x(1185) | -
TRANS-RXN1G48-9-CPD-14706/PROTON//CPD-14706/PROTON.35. | 4-hydroxy-2-nonenal-[L-Cys] conjugate [periplasm] + H+ [periplasm] => 4-hydroxy-2-nonenal-[L-Cys] conjugate [cytosol] + H+ [cytosol] | several | - | x(1186) or x(1185) | -
TRANS-RXN1G48-9-CPD-14736/PROTON//CPD-14736/PROTON.35. | L-kynurenine [periplasm] + H+ [periplasm] => L-kynurenine [cytosol] + H+ [cytosol] | several | - | x(1186) or x(1185) | -
TRANS-RXN1G48-9-CPD-17175/PROTON//CPD-17175/PROTON.35. | D-proline betaine [periplasm] + H+ [periplasm] => D-proline betaine [cytosol] + H+ [cytosol] | several | - | x(1186) or x(1185) | -
TRANS-RXN1G48-9-CPD-219/PROTON//CPD-219/PROTON.31. | D-lysine [periplasm] + H+ [periplasm] => D-lysine [cytosol] + H+ [cytosol] | several | - | x(1186) or x(1185) | -
TRANS-RXN1G48-9-CPD-302/PROTON//CPD-302/PROTON.31. | D-aspartate [periplasm] + H+ [periplasm] => D-aspartate [cytosol] + H+ [cytosol] | several | - | x(1186) or x(1185) | -
TRANS-RXN1G48-9-CPD-397/PROTON//CPD-397/PROTON.31. | S-methyl-L-methionine [periplasm] + H+ [periplasm] => S-methyl-L-methionine [cytosol] + H+ [cytosol] | several | - | x(1186) or x(1185) | -
TRANS-RXN1G48-9-CPD-466/PROTON//CPD-466/PROTON.31. | (S)-3-amino-2-methylpropanoate [periplasm] + H+ [periplasm] => (S)-3-amino-2-methylpropanoate [cytosol] + H+ [cytosol] | several | - | x(1186) or x(1185) | -
TRANS-RXN1G48-9-CPD-468/PROTON//CPD-468/PROTON.31. | L-2-aminoadipate [periplasm] + H+ [periplasm] => L-2-aminoadipate [cytosol] + H+ [cytosol] | several | - | x(1186) or x(1185) | -
TRANS-RXN1G48-9-CPD-470/PROTON//CPD-470/PROTON.31. | L-2,4-diaminobutanoate [periplasm] + H+ [periplasm] => L-2,4-diaminobutanoate [cytosol] + H+ [cytosol] | several | - | x(1186) or x(1185) | -
TRANS-RXN1G48-9-CPD-471/PROTON//CPD-471/PROTON.31. | (R)-3-amino-2-methylpropanoate [periplasm] + H+ [periplasm] => (R)-3-amino-2-methylpropanoate [cytosol] + H+ [cytosol] | several | - | x(1186) or x(1185) | -
TRANS-RXN1G48-9-CPD-564/PROTON//CPD-564/PROTON.31. | S-ribosyl-L-homocysteine [periplasm] + H+ [periplasm] => S-ribosyl-L-homocysteine [cytosol] + H+ [cytosol] | several | - | x(1186) or x(1185) | -
TRANS-RXN1G48-9-CPD-596/PROTON//CPD-596/PROTON.31. | N6,N6-dimethyl-L-arginine [periplasm] + H+ [periplasm] => N6,N6-dimethyl-L-arginine [cytosol] + H+ [cytosol] | several | - | x(1186) or x(1185) | -
TRANS-RXN1G48-9-CPD-600/PROTON//CPD-600/PROTON.31. | N-formyl-L-glutamate [periplasm] + H+ [periplasm] => N-formyl-L-glutamate [cytosol] + H+ [cytosol] | several | - | x(1186) or x(1185) | -
TRANS-RXN1G48-9-CPD-667/PROTON//CPD-667/PROTON.31. | O-acetyl-L-homoserine [periplasm] + H+ [periplasm] => O-acetyl-L-homoserine [cytosol] + H+ [cytosol] | several | - | x(1186) or x(1185) | -
TRANS-RXN1G48-9-CPD-68/PROTON//CPD-68/PROTON.29. | 1-aminocyclopropane-1-carboxylate [periplasm] + H+ [periplasm] => 1-aminocyclopropane-1-carboxylate [cytosol] + H+ [cytosol] | several | - | x(1186) or x(1185) | -
TRANS-RXN1G48-9-CPD-7224/PROTON//CPD-7224/PROTON.33. | N-acetyl-L-citrulline [periplasm] + H+ [periplasm] => N-acetyl-L-citrulline [cytosol] + H+ [cytosol] | several | - | x(1186) or x(1185) | -
TRANS-RXN1G48-9-CPD-821/PROTON//CPD-821/PROTON.31. | L-proline betaine [periplasm] + H+ [periplasm] => L-proline betaine [cytosol] + H+ [cytosol] | several | - | x(1186) or x(1185) | -
TRANS-RXN1G48-9-CPD-904/PROTON//CPD-904/PROTON.31. | N-methyl-L-proline [periplasm] + H+ [periplasm] => N-methyl-L-proline [cytosol] + H+ [cytosol] | several | - | x(1186) or x(1185) | -
TRANS-RXN1G48-9-CPD-9699/PROTON//CPD-9699/PROTON.33. | hypoglycin A [periplasm] + H+ [periplasm] => hypoglycin A [cytosol] + H+ [cytosol] | several | - | x(1186) or x(1185) | -
TRANS-RXN1G48-9-CPD0-2015/PROTON//CPD0-2015/PROTON.35. | N-acetyl-L-methionine [periplasm] + H+ [periplasm] => N-acetyl-L-methionine [cytosol] + H+ [cytosol] | several | - | x(1186) or x(1185) | -
TRANS-RXN1G48-9-CREATINE/PROTON//CREATINE/PROTON.33. | creatine [periplasm] + H+ [periplasm] => creatine [cytosol] + H+ [cytosol] | several | - | x(1186) or x(1185) | -
TRANS-RXN1G48-9-CYS/PROTON//CYS/PROTON.23. | L-cysteine [periplasm] + H+ [periplasm] => L-cysteine [cytosol] + H+ [cytosol] | several | - | x(1186) or x(1185) | -
TRANS-RXN1G48-9-D-ALANINE/PROTON//D-ALANINE/PROTON.35. | D-alanine [periplasm] + H+ [periplasm] => D-alanine [cytosol] + H+ [cytosol] | several | - | x(1186) or x(1185) | -
TRANS-RXN1G48-9-D-CYSTEINE/PROTON//D-CYSTEINE/PROTON.37. | D-cysteine [periplasm] + H+ [periplasm] => D-cysteine [cytosol] + H+ [cytosol] | several | - | x(1186) or x(1185) | -
TRANS-RXN1G48-9-D-GLT/PROTON//D-GLT/PROTON.27. | D-glutamate [periplasm] + H+ [periplasm] => D-glutamate [cytosol] + H+ [cytosol] | several | - | x(1186) or x(1185) | -
TRANS-RXN1G48-9-DIMETHYL-GLYCINE/PROTON//DIMETHYL-GLYCINE/PROTON.49. | N,N-dimethylglycine [periplasm] + H+ [periplasm] => N,N-dimethylglycine [cytosol] + H+ [cytosol] | several | - | x(1186) or x(1185) | -
TRANS-RXN1G48-9-FORMYL-ISOGLUTAMINE/PROTON//FORMYL-ISOGLUTAMINE/PROTON.55. | formyl-L-isoglutamine [periplasm] + H+ [periplasm] => formyl-L-isoglutamine [cytosol] + H+ [cytosol] | several | - | x(1186) or x(1185) | -
TRANS-RXN1G48-9-GLN/PROTON//GLN/PROTON.23. | L-glutamine [periplasm] + H+ [periplasm] => L-glutamine [cytosol] + H+ [cytosol] | several | - | x(1186) or x(1185) | -
TRANS-RXN1G48-9-GLY/PROTON//GLY/PROTON.23. | glycine [periplasm] + H+ [periplasm] => glycine [cytosol] + H+ [cytosol] | several | - | x(1186) or x(1185) | -
TRANS-RXN1G48-9-HIS/PROTON//HIS/PROTON.23. | L-histidine [periplasm] + H+ [periplasm] => L-histidine [cytosol] + H+ [cytosol] | several | - | x(1186) or x(1185) | -
TRANS-RXN1G48-9-HOMO-CYS/PROTON//HOMO-CYS/PROTON.33. | L-homocysteine [periplasm] + H+ [periplasm] => L-homocysteine [cytosol] + H+ [cytosol] | several | - | x(1186) or x(1185) | -
TRANS-RXN1G48-9-HOMO-SER/PROTON//HOMO-SER/PROTON.33. | L-homoserine [periplasm] + H+ [periplasm] => L-homoserine [cytosol] + H+ [cytosol] | several | - | x(1186) or x(1185) | -
TRANS-RXN1G48-9-ILE/PROTON//ILE/PROTON.23. | L-isoleucine [periplasm] + H+ [periplasm] => L-isoleucine [cytosol] + H+ [cytosol] | several | - | x(1186) or x(1185) | -
TRANS-RXN1G48-9-ISOGLUTAMINE/PROTON//ISOGLUTAMINE/PROTON.41. | L-isoglutamine [periplasm] + H+ [periplasm] => L-isoglutamine [cytosol] + H+ [cytosol] | several | - | x(1186) or x(1185) | -
TRANS-RXN1G48-9-L-2-AMINOPENTANOIC-ACID/PROTON//L-2-AMINOPENTANOIC-ACID/PROTON.63. | L-norvaline [periplasm] + H+ [periplasm] => L-norvaline [cytosol] + H+ [cytosol] | several | - | x(1186) or x(1185) | -
TRANS-RXN1G48-9-L-ALPHA-ALANINE/PROTON//L-ALPHA-ALANINE/PROTON.47. | L-alanine [periplasm] + H+ [periplasm] => L-alanine [cytosol] + H+ [cytosol] | several | - | x(1186) or x(1185) | -
TRANS-RXN1G48-9-L-ALPHA-AMINO-EPSILON-KETO-PIMELATE/PROTON//L-ALPHA-AMINO-EPSILON-KETO-PIMELATE/PROTON.87. | L-alpha-amino-epsilon-keto-pimelate [periplasm] + H+ [periplasm] => L-alpha-amino-epsilon-keto-pimelate [cytosol] + H+ [cytosol] | several | - | x(1186) or x(1185) | -
TRANS-RXN1G48-9-L-ASPARTATE-SEMIALDEHYDE/PROTON//L-ASPARTATE-SEMIALDEHYDE/PROTON.65. | L-aspartate 4-semialdehyde [periplasm] + H+ [periplasm] => L-aspartate 4-semialdehyde [cytosol] + H+ [cytosol] | several | - | x(1186) or x(1185) | -
TRANS-RXN1G48-9-L-ASPARTATE/PROTON//L-ASPARTATE/PROTON.39. | L-aspartate [periplasm] + H+ [periplasm] => L-aspartate [cytosol] + H+ [cytosol] | several | - | x(1186) or x(1185) | -
TRANS-RXN1G48-9-L-BETA-ASPARTYL-P/PROTON//L-BETA-ASPARTYL-P/PROTON.51. | L-aspartyl-4-phosphate [periplasm] + H+ [periplasm] => L-aspartyl-4-phosphate [cytosol] + H+ [cytosol] | several | - | x(1186) or x(1185) | -
TRANS-RXN1G48-9-L-CANALINE/PROTON//L-CANALINE/PROTON.37. | L-canaline [periplasm] + H+ [periplasm] => L-canaline [cytosol] + H+ [cytosol] | several | - | x(1186) or x(1185) | -
TRANS-RXN1G48-9-L-CITRULLINE/PROTON//L-CITRULLINE/PROTON.41. | L-citrulline [periplasm] + H+ [periplasm] => L-citrulline [cytosol] + H+ [cytosol] | several | - | x(1186) or x(1185) | -
TRANS-RXN1G48-9-L-CYSTATHIONINE/PROTON//L-CYSTATHIONINE/PROTON.47. | L-cystathionine [periplasm] + H+ [periplasm] => L-cystathionine [cytosol] + H+ [cytosol] | several | - | x(1186) or x(1185) | -
TRANS-RXN1G48-9-L-DIHYDROXY-PHENYLALANINE/PROTON//L-DIHYDROXY-PHENYLALANINE/PROTON.67. | L-dopa [periplasm] + H+ [periplasm] => L-dopa [cytosol] + H+ [cytosol] | several | - | x(1186) or x(1185) | -
TRANS-RXN1G48-9-L-GLUTAMATE_GAMMA-SEMIALDEHYDE/PROTON//L-GLUTAMATE_GAMMA-SEMIALDEHYDE/PROTON.77. | L-glutamate-5-semialdehyde [periplasm] + H+ [periplasm] => L-glutamate-5-semialdehyde [cytosol] + H+ [cytosol] | several | - | x(1186) or x(1185) | -
TRANS-RXN1G48-9-L-ORNITHINE/PROTON//L-ORNITHINE/PROTON.39. | L-ornithine [periplasm] + H+ [periplasm] => L-ornithine [cytosol] + H+ [cytosol] | several | - | x(1186) or x(1185) | -
TRANS-RXN1G48-9-L-SELENOCYSTEINE/PROTON//L-SELENOCYSTEINE/PROTON.49. | L-selenocysteine [periplasm] + H+ [periplasm] => L-selenocysteine [cytosol] + H+ [cytosol] | several | - | x(1186) or x(1185) | -
TRANS-RXN1G48-9-L-THREONINE-O-3-PHOSPHATE/PROTON//L-THREONINE-O-3-PHOSPHATE/PROTON.67. | L-threonine 3-O-phosphate [periplasm] + H+ [periplasm] => L-threonine 3-O-phosphate [cytosol] + H+ [cytosol] | several | - | x(1186) or x(1185) | -
TRANS-RXN1G48-9-LEU/PROTON//LEU/PROTON.23. | L-leucine [periplasm] + H+ [periplasm] => L-leucine [cytosol] + H+ [cytosol] | several | - | x(1186) or x(1185) | -
TRANS-RXN1G48-9-LL-DIAMINOPIMELATE/PROTON//LL-DIAMINOPIMELATE/PROTON.53. | L,L-diaminopimelate [periplasm] + H+ [periplasm] => L,L-diaminopimelate [cytosol] + H+ [cytosol] | several | - | x(1186) or x(1185) | -
TRANS-RXN1G48-9-LYS/PROTON//LYS/PROTON.23. | L-lysine [periplasm] + H+ [periplasm] => L-lysine [cytosol] + H+ [cytosol] | several | - | x(1186) or x(1185) | -
TRANS-RXN1G48-9-MESO-DIAMINOPIMELATE/PROTON//MESO-DIAMINOPIMELATE/PROTON.57. | meso-diaminopimelate [periplasm] + H+ [periplasm] => meso-diaminopimelate [cytosol] + H+ [cytosol] | several | - | x(1186) or x(1185) | -
TRANS-RXN1G48-9-MET/PROTON//MET/PROTON.23. | L-methionine [periplasm] + H+ [periplasm] => L-methionine [cytosol] + H+ [cytosol] | several | - | x(1186) or x(1185) | -
TRANS-RXN1G48-9-N-ALPHA-ACETYLORNITHINE/PROTON//N-ALPHA-ACETYLORNITHINE/PROTON.63. | N-acetyl-L-ornithine [periplasm] + H+ [periplasm] => N-acetyl-L-ornithine [cytosol] + H+ [cytosol] | several | - | x(1186) or x(1185) | -
TRANS-RXN1G48-9-N-CARBAMOYLGLYCINE/PROTON//N-CARBAMOYLGLYCINE/PROTON.53. | N-carbamoylglycine [periplasm] + H+ [periplasm] => N-carbamoylglycine [cytosol] + H+ [cytosol] | several | - | x(1186) or x(1185) | -
TRANS-RXN1G48-9-N-FORMIMINO-L-GLUTAMATE/PROTON//N-FORMIMINO-L-GLUTAMATE/PROTON.63. | N-formimino-L-glutamate [periplasm] + H+ [periplasm] => N-formimino-L-glutamate [cytosol] + H+ [cytosol] | several | - | x(1186) or x(1185) | -
TRANS-RXN1G48-9-O-PHOSPHO-L-HOMOSERINE/PROTON//O-PHOSPHO-L-HOMOSERINE/PROTON.61. | O-phospho-L-homoserine [periplasm] + H+ [periplasm] => O-phospho-L-homoserine [cytosol] + H+ [cytosol] | several | - | x(1186) or x(1185) | -
TRANS-RXN1G48-9-O-SUCCINYL-L-HOMOSERINE/PROTON//O-SUCCINYL-L-HOMOSERINE/PROTON.63. | O-succinyl-L-homoserine [periplasm] + H+ [periplasm] => O-succinyl-L-homoserine [cytosol] + H+ [cytosol] | several | - | x(1186) or x(1185) | -
TRANS-RXN1G48-9-PHE/PROTON//PHE/PROTON.23. | L-phenylalanine [periplasm] + H+ [periplasm] => L-phenylalanine [cytosol] + H+ [cytosol] | several | - | x(1186) or x(1185) | -
TRANS-RXN1G48-9-PRO/PROTON//PRO/PROTON.23. | H+ [periplasm] + L-proline [periplasm] => H+ [cytosol] + L-proline [cytosol] | several | - | x(1186) or x(1185) | -
TRANS-RXN1G48-9-S-ADENOSYLMETHIONINE/PROTON//S-ADENOSYLMETHIONINE/PROTON.57. | H+ [periplasm] + S-adenosyl-L-methionine [periplasm] => H+ [cytosol] + S-adenosyl-L-methionine [cytosol] | several | - | x(1186) or x(1185) | -
TRANS-RXN1G48-9-SACCHAROPINE/PROTON//SACCHAROPINE/PROTON.41. | H+ [periplasm] + L-saccharopine [periplasm] => H+ [cytosol] + L-saccharopine [cytosol] | several | - | x(1186) or x(1185) | -
TRANS-RXN1G48-9-SARCOSINE/PROTON//SARCOSINE/PROTON.35. | H+ [periplasm] + sarcosine [periplasm] => H+ [cytosol] + sarcosine [cytosol] | several | - | x(1186) or x(1185) | -
TRANS-RXN1G48-9-SER/PROTON//SER/PROTON.23. | H+ [periplasm] + L-serine [periplasm] => H+ [cytosol] + L-serine [cytosol] | several | - | x(1186) or x(1185) | -
TRANS-RXN1G48-9-SERYL-AMP/PROTON//SERYL-AMP/PROTON.35. | H+ [periplasm] + (L-seryl)adenylate [periplasm] => H+ [cytosol] + (L-seryl)adenylate [cytosol] | several | - | x(1186) or x(1185) | -
TRANS-RXN1G48-9-THR/PROTON//THR/PROTON.23. | H+ [periplasm] + L-threonine [periplasm] => H+ [cytosol] + L-threonine [cytosol] | several | - | x(1186) or x(1185) | -
TRANS-RXN1G48-9-TRP/PROTON//TRP/PROTON.23. | H+ [periplasm] + L-tryptophan [periplasm] => H+ [cytosol] + L-tryptophan [cytosol] | several | - | x(1186) or x(1185) | -
TRANS-RXN1G48-9-TYR/PROTON//TYR/PROTON.23. | H+ [periplasm] + L-tyrosine [periplasm] => H+ [cytosol] + L-tyrosine [cytosol] | several | - | x(1186) or x(1185) | -
TRANS-RXN1G48-9-VAL/PROTON//VAL/PROTON.23. | H+ [periplasm] + L-valine [periplasm] => H+ [cytosol] + L-valine [cytosol] | several | - | x(1186) or x(1185) | -
TRANS-RXN1RFH-44-KDO2-LIPID-IVA//KDO2-LIPID-IVA.31. | alpha-Kdo-(2->4)-alpha-Kdo-(2->6)-lipid IVA [cytosol] => alpha-Kdo-(2->4)-alpha-Kdo-(2->6)-lipid IVA [periplasm] | several | - | - | -
XYLOSEtex | alpha-D-xylopyranose [extracellular space] <=> alpha-D-xylopyranose [periplasm] | several | - | - | -
RXN1RFH-8-XYLOSE/ATP/WATER//XYLOSE/ADP/Pi/PROTON.39. | ATP [cytosol] + H2O [cytosol] + alpha-D-xylopyranose [periplasm] => ADP [cytosol] + H+ [cytosol] + phosphate [cytosol] + alpha-D-xylopyranose [cytosol] | several | - | - | -
3.6.3.4-RXN: Copper export via ATPase | ATP [cytosol] + Cu2+ [cytosol] + H2O [cytosol] => ADP [cytosol] + Cu2+ [periplasm] + H+ [cytosol] + phosphate [cytosol] | several | 3.6.3.4 | - | -
TRANS-RXN1G48-17-CU+2/PROTON//CU+2/PROTON.25. | Cu2+ [periplasm] + H+ [periplasm] => Cu2+ [cytosol] + H+ [cytosol] | several | - | x(1058) | -
TRANS-RXN1G48-18-CU+2/PROTON//CU+2/PROTON.25. | Cu2+ [periplasm] + H+ [cytosol] => Cu2+ [cytosol] + H+ [periplasm] | several | - | x(926) or x(925) | -
TRANS-RXN1G48-5-CU+2/ACET//CU+2/ACET.21. | acetate [periplasm] + Cu2+ [periplasm] => acetate [cytosol] + Cu2+ [cytosol] | several | - | x(794) | -
RXN0-12: zinc (Zn+2) transport via diffusion (extracellular to periplasm) | Zn2+ [cytosol] => Zn2+ [periplasm] | several | - | x(402) | -
TRANS-RXN1G48-17-ZN+2/PROTON//ZN+2/PROTON.25. | H+ [periplasm] + Zn2+ [periplasm] => H+ [cytosol] + Zn2+ [cytosol] | several | - | x(1058) | -
TRANS-RXN1G48-5-ZN+2/ACET//ZN+2/ACET.21. | acetate [periplasm] + Zn2+ [periplasm] => acetate [cytosol] + Zn2+ [cytosol] | several | - | x(794) | -